Thiamine metabolism in Helicobacter pylori 2017
Subsystem of AGORA2 Helicobacter pylori 2017, a genome-scale metabolic model of Helicobacter pylori 2017, version 2.01. It holds 7 reactions and 10 genes.
Reactions are grouped by the subsystem they have in other AGORA2 strains.

1. hydroxyethylthiazole kinase (HETZK), EC 2.7.1.50
   4-Methyl-5-(2-hydroxyethyl)-thiazole + ATP -> 4-Methyl-5-(2-phosphoethyl)-thiazole + ADP + H+  (cytoplasm)
   Genes: HP2017_RS04020 or WP_014534030.1

2. thiamine-phosphate diphosphorylase (TMPPP), EC 2.5.1.3
   2-Methyl-4-amino-5-hydroxymethylpyrimidine diphosphate + 4-Methyl-5-(2-phosphoethyl)-thiazole + H+ -> Diphosphate + Thiamin monophosphate  (cytoplasm)
   Genes: HP2017_RS04010

3. Thiamine-phosphate diphosphorylase (TMPPP_1)
   2-Methyl-4-amino-5-hydroxymethylpyrimidine diphosphate + 4-Methyl-5-[2-(phosphonooxy)ethyl]-1,3-thiazole-2-carboxylate + 2 H+ <-> CO2 + Diphosphate + Thiamin monophosphate  (cytoplasm)
   Genes: 985081.3.853_5.peg

4. hydroxymethylpyrimidine kinase (ATP) (HMPK1), EC 2.7.1.49
   4-Amino-5-hydroxymethyl-2-methylpyrimidine + ATP -> 4-Amino-2-methyl-5-phosphomethylpyrimidine + ADP + H+  (cytoplasm)
   Genes: HP2017_RS04015

5. phosphomethylpyrimidine kinase (PMPK), EC 2.7.4.7
   4-Amino-2-methyl-5-phosphomethylpyrimidine + ATP -> 2-Methyl-4-amino-5-hydroxymethylpyrimidine diphosphate + ADP  (cytoplasm)
   Genes: 985081.3.854_18.peg

6. thiazole phosphate synthesis (THZPSN)
   ATP + L-cysteine + 1-deoxy-D-xylulose 5-phosphate + L-tyrosine -> 4-Hydroxy-benzyl alcohol + 4-Methyl-5-(2-phosphoethyl)-thiazole + L-alanine + AMP + CO2 + H2O + H+ + Diphosphate  (cytoplasm)
   Genes: unknown gene and HP2017_RS03860 and unknown gene and (HP2017_RS04880 or HP2017_RS01110 or WP_001147566.1) and unknown genes

7. Thiamin Pyrophosphokinase (Ec 2.7.6.2) (TMDPK)
   ATP + Thiamin -> AMP + H+ + Thiamine diphosphate  (cytoplasm)

Genes: HP2017_RS04020, WP_014534030.1, HP2017_RS04015, 985081.3.854_18.peg, HP2017_RS03860, HP2017_RS04880, HP2017_RS01110, WP_001147566.1, HP2017_RS04010, 985081.3.853_5.peg